Bacteroides xylanisolvens SD CC 1b (cgj-tang/MAMBO_MCMC_run): Aminosugar metabolism
Organism: Bacteroides xylanisolvens SD CC 1b
7 reactions and 9 genes.
The model file names no subsystems; reactions are grouped by the subsystem or pathway that their identifiers have in BiGG, VMH, KEGG or MetaCyc, so a group may be only a fragment of its pathway.

1. N-acetylglucosamine 2-epimerase (ACGAM2E), EC 5.1.3.8
   N-acetyl-D-glucosamine ⇌ N-acetyl-D-mannosamine  (cytosol)
   Genes: 0000000.0.peg.2059 or 0000000.0.peg.2740

2. N-acetylneuraminate synthase (ACNAMS), EC 2.5.1.56, 4.1.3.19
   N-acetyl-D-mannosamine + H2O + Phosphoenolpyruvate → N-acetylneuraminate + phosphate  (cytosol)
   Genes: 0000000.0.peg.730

3. CMP sialic acid synthase (CMPSAS), EC 2.7.7.43
   N-acetylneuraminate + CTP → CMP-N-acetyl-beta-neuraminate(2-) + Diphosphate  (cytosol)
   Genes: 0000000.0.peg.731

4. UDP-N-acetyl-D-glucosamine 2-epimerase (Hydrolysis) (UAG2EMA), EC 5.1.3.14
   H2O + UDP-N-acetyl-alpha-D-glucosamine(2-) ⇌ N-acetyl-D-mannosamine + H+ + UDP  (cytosol)
   Genes: 0000000.0.peg.1903 or 0000000.0.peg.727

5. CDPglucose 4,6-hydro-lyase (CDPGHL), EC 4.2.1.45
   CDPglucose → CDP-4-dehydro-6-deoxy-D-glucose + H2O  (cytosol)
   Genes: 0000000.0.peg.4804

6. beta-1,4-N-acetylmannosaminyltransferase (UACMAMAT), EC 2.4.1.187
   UDP-N-acetyl-D-mannosamine + Undecaprenyl diphospho N-acetyl-glucosamine ⇌ N-Acetyl-beta-D-mannosaminyl-1,4-N-acetyl-D- glucosaminyldiphosphoundecaprenol + H+ + UDP  (cytosol)
   Genes: 0000000.0.peg.1211

7. UDP-N-acetylglucosamine 1-carboxyvinyltransferase (EC 2.5.1.7) (UAGCVT_r)
   Phosphoenolpyruvate + UDP-N-acetyl-alpha-D-glucosamine(2-) ⇌ phosphate + UDP-N-acetyl-3-O-(1-carboxyvinyl)-D-glucosamine  (cytosol)
   Genes: 0000000.0.peg.2780

Genes: 0000000.0.peg.2059, 0000000.0.peg.2740, 0000000.0.peg.730, 0000000.0.peg.4804, 0000000.0.peg.731, 0000000.0.peg.1211, 0000000.0.peg.1903, 0000000.0.peg.727, 0000000.0.peg.2780